One subsystem of 525309.3 (emmamglass/ProbioticsAndWomensHealth), a genome-scale metabolic model of Limosilactobacillus antri DSM 16041: 65 reactions and 52 genes.
The model file names no subsystems; reactions are grouped by the subsystem or pathway that their identifiers have in BiGG, VMH, KEGG or MetaCyc, so a group may be only a fragment of its pathway.
The model names genes by KEGG entries, such as bih:BIP78_1623. These are probably homologs, not this organism's own genes.

1. Cytidine-5'-Monophosphate Phosphohydrolase, EC 3.1.3.5, 3.1.3.91
   CMP + H2O → Cytidine + Phosphate  (cytosol)
   Genes: ibu:IB211_02953c or bih:BIP78_1623

2. Cytidine Deaminase, EC 3.5.4.5
   H2O + H+ + Cytidine ⇌ NH3 + Uridine  (cytosol)
   Genes: dau:Daud_2046

3. Uridine:Phosphate Alpha-D-Ribosyltransferase, EC 2.4.2.2, 2.4.2.3
   Phosphate + Uridine ⇌ Uracil + Ribose 1-phosphate  (cytosol)
   Genes: lre:Lreu_0113 or lzy:LZ3411_1868

4. UMP diphosphorylase, EC 2.4.2.9
   Uracil + PRPP → UMP + PPi + H+  (cytosol)
   Genes: lor:AYI71_15855 or lor:AYI71_05080 or lmu:LBLM1_06595

5. Rxnqt-4150, EC 3.1.3.5
   H2O + UMP → Uridine + Phosphate  (cytosol)
   Genes: ibu:IB211_02953c or bih:BIP78_1623

6. ITP:uridine 5'-phosphotransferase, EC 2.7.1.48
   ITP + Uridine ⇌ H+ + IDP + UMP  (cytosol)
   Genes: lmu:LBLM1_03165

7. ITP:cytidine 5'-phosphotransferase, EC 2.7.1.48
   ITP + Cytidine ⇌ CMP + H+ + IDP  (cytosol)
   Genes: lmu:LBLM1_03165

8. Ump Kinase, EC 2.7.4.14, 2.7.4.22, 2.7.4.4
   ATP + H+ + UMP ⇌ ADP + UDP  (cytosol)
   Genes: lor:AYI71_04130 or lor:AYI71_00665

9. dUTP:uridine 5'-phosphotransferase, EC 2.7.1.48
   Uridine + dUTP ⇌ H+ + UMP + dUDP  (cytosol)
   Genes: lmu:LBLM1_03165

10. dGTP:uridine 5'-phosphotransferase, EC 2.7.1.48
   dGTP + Uridine ⇌ H+ + UMP + dGDP  (cytosol)
   Genes: lmu:LBLM1_03165

11. GTP:uridine 5'-phosphotransferase, EC 2.7.1.48
   GTP + Uridine ⇌ GDP + H+ + UMP  (cytosol)
   Genes: lmu:LBLM1_03165

12. UTP:uridine 5'-phosphotransferase, EC 2.7.1.48
   UTP + Uridine ⇌ UDP + H+ + UMP  (cytosol)
   Genes: lmu:LBLM1_03165

13. dCTP:uridine 5'-phosphotransferase, EC 2.7.1.48
   Uridine + dCTP ⇌ H+ + UMP + dCDP  (cytosol)
   Genes: lmu:LBLM1_03165

14. dTTP:uridine 5'-phosphotransferase, EC 2.7.1.48
   Uridine + TTP ⇌ H+ + UMP + dTDP  (cytosol)
   Genes: lmu:LBLM1_03165

15. ATP:uridine 5'-phosphotransferase, EC 2.7.1.48
   ATP + Uridine ⇌ ADP + H+ + UMP  (cytosol)
   Genes: lmu:LBLM1_03165

16. dATP:uridine 5'-phosphotransferase, EC 2.7.1.48
   dATP + Uridine ⇌ H+ + UMP + dADP  (cytosol)
   Genes: lmu:LBLM1_03165

17. dATP:cytidine 5'-phosphotransferase, EC 2.7.1.48
   dATP + Cytidine ⇌ CMP + H+ + dADP  (cytosol)
   Genes: lmu:LBLM1_03165

18. Dtdp Phosphotransferase, EC 2.7.4.6
   dTDP + ATP ⇌ TTP + ADP  (cytosol)
   Genes: lor:AYI71_00865

19. dTTP:cytidine 5'-phosphotransferase, EC 2.7.1.48
   TTP + Cytidine ⇌ CMP + H+ + dTDP  (cytosol)
   Genes: lmu:LBLM1_03165

20. Thymidylate Kinase, EC 2.7.4.12, 2.7.4.13, 2.7.4.9
   ATP + H+ + dTMP ⇌ ADP + dTDP  (cytosol)
   Genes: lor:AYI71_04415

21. 2'-Deoxycytidine diphosphate:oxidized-thioredoxin 2'-oxidoreductase, EC 1.17.4.1
   CDP + trdrd ⇌ dCDP + H2O + trdox  (cytosol)
   Genes: jpo:G7058_09485 or lor:AYI71_04460 or lor:AYI71_04455

22. Dcdp Phosphotransferase, EC 2.7.4.6
   ATP + dCDP ⇌ dCTP + ADP  (cytosol)
   Genes: lor:AYI71_00865

23. dCTP nucleotidohydrolase, EC 3.6.1.12, 3.6.1.65, 3.6.1.9
   dCTP + H2O → PPi + 2 H+ + dCMP  (cytosol)
   Genes: acom:CEW83_07045

24. 5'-Nucleotidase (Dcmp), EC 3.1.3.-, 3.1.3.5
   dCMP + H2O → Deoxycytidine + Phosphate  (cytosol)
   Genes: ibu:IB211_02953c or bih:BIP78_1623

25. Deoxycytidine aminohydrolase, EC 3.5.4.14, 3.5.4.5
   H2O + H+ + Deoxycytidine ⇌ NH3 + Deoxyuridine  (cytosol)
   Genes: dau:Daud_2046

26. ATP:deoxyuridine 5'-phosphotransferase, EC 2.7.1.21
   ATP + Deoxyuridine ⇌ ADP + H+ + dUMP  (cytosol)
   Genes: lor:AYI71_15875

27. 5,10-Methylenetetrahydrofolate:dUMP C-methyltransferase, EC 2.1.1.45
   5-10-Methylenetetrahydrofolate + dUMP → dTMP + Dihydrofolate  (cytosol)
   Genes: lor:AYI71_04170

28. 5'-nucleotidase (dTMP), EC 3.1.3.35, 3.1.3.5
   H2O + dTMP → Thymidine + Phosphate  (cytosol)
   Genes: ibu:IB211_02953c or bih:BIP78_1623

29. ATP:thymidine 5'-phosphotransferase, EC 2.7.1.21
   Thymidine + ATP ⇌ dTMP + ADP + H+  (cytosol)
   Genes: lor:AYI71_15875

30. Thymidine:Phosphate Deoxy-Alpha-D-Ribosyltransferase, EC 2.4.2.2, 2.4.2.4
   Phosphate + Thymidine ⇌ deoxyribose-1-phosphate + Thymine  (cytosol)
   Genes: lre:Lreu_0113

31. 5,6-Dihydrothymine:NAD+ oxidoreductase, EC 1.3.1.1
   Dihydrothymine + NAD ⇌ Thymine + NADH + H+  (cytosol)
   Genes: lru:HMPREF0538_20322 or lre:Lreu_1309 or lru:HMPREF0538_20323

32. 5-Methylcytosine aminohydrolase, EC 3.5.4.1
   5-Methylcytosine + H2O + H+ ⇌ Thymine + NH3  (cytosol)
   Genes: sfa:Sfla_2548

33. deoxyuridine:orthophosphate 2-deoxy-D-ribosyltransferase, EC 2.4.2.1, 2.4.2.23, 2.4.2.3
   Phosphate + Deoxyuridine ⇌ Uracil + deoxyribose-1-phosphate  (cytosol)
   Genes: lre:Lreu_0113 or lre:Lreu_0114 or lzy:LZ3411_1868

34. 5,6-Dihydrouracil:NAD+ oxidoreductase, EC 1.3.1.1
   Hydrouracil + NAD ⇌ NADH + H+ + Uracil  (cytosol)
   Genes: lru:HMPREF0538_20322 or lre:Lreu_1309 or lru:HMPREF0538_20323

35. 5'-Nucleotidase (Dump), EC 3.1.3.5
   H2O + dUMP → Deoxyuridine + Phosphate  (cytosol)
   Genes: ibu:IB211_02953c or bih:BIP78_1623

36. Dcmp Aminohydrolase, EC 3.5.4.12
   H2O + H+ + dCMP ⇌ NH3 + dUMP  (cytosol)
   Genes: lmu:LBLM1_07735

37. ATP:dUMP phosphotransferase, EC 2.7.4.4, 2.7.4.9
   ATP + H+ + dUMP ⇌ ADP + dUDP  (cytosol)
   Genes: lor:AYI71_04415

38. 2'-Deoxyuridine 5'-diphosphate:oxidized-thioredoxin, EC 1.17.4.1
   UDP + trdrd ⇌ dUDP + H2O + trdox  (cytosol)
   Genes: jpo:G7058_09485 or lor:AYI71_04460 or lor:AYI71_04455

39. Dudp Phosphotransferase, EC 2.7.4.6
   ATP + dUDP ⇌ dUTP + ADP  (cytosol)
   Genes: lor:AYI71_00865

40. Dutp Pyrophosphatase, EC 3.6.1.19, 3.6.1.23
   H2O + dUTP → PPi + 2 H+ + dUMP  (cytosol)
   Genes: ntr:B0W44_04475 or lff:LBFF_0548 or lor:AYI71_00180

41. dUTP:cytidine 5'-phosphotransferase, EC 2.7.1.48
   dUTP + Cytidine ⇌ CMP + H+ + dUDP  (cytosol)
   Genes: lmu:LBLM1_03165

42. Thioredoxin Reductase (Nadph), EC 1.6.4.5, 1.8.1.9
   trdox + NADPH + H+ ⇌ trdrd + NADP  (cytosol)
   Genes: lrt:LRI_0841 or elm:ELI_0642 or cte:CT1512 or mmin:MMIN_38450 or tum:CBW65_19860 or lre:Lreu_0376 or elb:VO54_00427 or mmc:Mmcs_5310

43. Cytidylate Kinase, EC 2.7.4.14, 2.7.4.25
   ATP + H+ + dCMP ⇌ ADP + dCDP  (cytosol)
   Genes: lor:AYI71_04130

44. dCDP nucleotidohydrolase, EC 3.6.1.12, 3.6.1.6
   H2O + dCDP → Phosphate + 2 H+ + dCMP  (cytosol)
   Genes: acom:CEW83_07045

45. dCTP:cytidine 5'-phosphotransferase, EC 2.7.1.48
   dCTP + Cytidine ⇌ CMP + H+ + dCDP  (cytosol)
   Genes: lmu:LBLM1_03165

46. dGTP:cytidine 5'-phosphotransferase, EC 2.7.1.48
   dGTP + Cytidine ⇌ CMP + H+ + dGDP  (cytosol)
   Genes: lmu:LBLM1_03165

47. Cytidine:orthophosphate alpha-D-ribosyltransferase, EC 2.4.2.2
   Cytosine + Ribose 1-phosphate → Phosphate + Cytidine  (cytosol)
   Genes: lre:Lreu_0113

48. UTP:cytidine 5'-phosphotransferase, EC 2.7.1.48
   UTP + Cytidine ⇌ UDP + CMP + H+  (cytosol)
   Genes: lmu:LBLM1_03165

49. ATP:cytidine 5'-phosphotransferase, EC 2.7.1.-, 2.7.1.213, 2.7.1.48
   ATP + Cytidine ⇌ ADP + CMP + H+  (cytosol)
   Genes: lmu:LBLM1_03165

50. GTP:cytidine 5'-phosphotransferase, EC 2.7.1.-, 2.7.1.48
   GTP + Cytidine ⇌ GDP + CMP + H+  (cytosol)
   Genes: lmu:LBLM1_03165

51. CARBPSYN-RXN, EC 6.3.5.5
   H2O + 2 ATP + L-Glutamine + H2CO3 → Carbamoylphosphate + 2 ADP + Phosphate + L-Glutamate + 2 H+  (cytosol)
   Genes: lor:AYI71_02255 or lor:AYI71_02250 or bpb:bpr_I2540 or lor:AYI71_00930 or haxi:HAALTHF_04080n or lmu:LBLM1_06585

52. ASPCARBTRANS-RXN, EC 2.1.3.2
   L-Aspartate + Carbamoylphosphate → Phosphate + H+ + N-Carbamoyl-L-aspartate  (cytosol)
   Genes: lor:AYI71_00940

53. Dihydroorotase, EC 3.5.2.3
   N-Carbamoyl-L-aspartate + H+ ⇌ H2O + S-Dihydroorotate  (cytosol)
   Genes: lor:AYI71_00935

54. (S)-Dihydroorotate:Nad+ Oxidoreductase, EC 1.3.1.14, 1.3.3.2
   S-Dihydroorotate + NAD ⇌ Orotate + NADH + H+  (cytosol)
   Genes: lrt:LRI_1833 or tga:TGAM_0356

55. OPRT, EC 2.4.2.10
   Orotidylic acid + PPi + H+ ⇌ PRPP + Orotate  (cytosol)
   Genes: lrt:LRI_1831 or acou:A5CBH24_14940

56. ATP:UDP phosphotransferase, EC 2.7.4.6
   ATP + UDP ⇌ UTP + ADP  (cytosol)
   Genes: lor:AYI71_00865

57. CTP synthase, EC 6.3.4.2
   H2O + ATP + L-Glutamine + UTP → ADP + Phosphate + L-Glutamate + CTP + 2 H+  (cytosol)
   Genes: lre:Lreu_0230

58. ATP:CDP phosphotransferase, EC 2.7.4.6
   ATP + CDP ⇌ ADP + CTP  (cytosol)
   Genes: lor:AYI71_00865

59. Utp:Ammonia Ligase (Adp-Forming), EC 6.3.4.2
   ATP + NH3 + UTP → ADP + Phosphate + CTP + 2 H+  (cytosol)
   Genes: lre:Lreu_0230

60. Atp:2'-Deoxy-5-Hydroxymethylcytidine-5'-Diphosphate Phosphotransferase, EC 2.7.4.6
   2'-Deoxy-5-hydroxymethylcytidine-5'-diphosphate + ATP ⇌ 2'-Deoxy-5-hydroxymethylcytidine-5'-triphosphate + ADP  (cytosol)
   Genes: lor:AYI71_00865

61. ODCase, EC 4.1.1.23
   H+ + Orotidylic acid → CO2 + UMP  (cytosol)
   Genes: lru:HMPREF0538_21269

62. Cytidylate Kinase, EC 2.7.4.14, 2.7.4.25
   ATP + CMP + H+ ⇌ ADP + CDP  (cytosol)
   Genes: lor:AYI71_04130

63. 3-Hydroxypropionate:Nadp+ Oxidoreductase, EC 1.1.1.-, 1.1.1.298
   Hydracrylic acid + NADP ⇌ 3-Oxopropanoate + NADPH + H+  (cytosol)
   Genes: cavi:CAV_0482

64. P1,P4-Bis(5'-Uridyl)-Tetraphosphate Uridylohydrolase, EC 3.6.1.17
   UppppU + H2O → UTP + H+ + UMP  (cytosol)
   Genes: lor:AYI71_15225

65. Cytosine aminohydrolase, EC 3.5.4.1
   H2O + H+ + Cytosine → NH3 + Uracil  (cytosol)
   Genes: sfa:Sfla_2548

Subsystem: Pyrimidine metabolism